One subsystem of SRR9221928.asm1 (Gibbons-Lab/2021_microbiome_course_data), a genome-scale metabolic model of an organism or community that the file does not name: 34 reactions and 24 genes.
The model file names no subsystems; reactions are grouped by the subsystem or pathway that their identifiers have in BiGG, VMH, KEGG or MetaCyc, so a group may be only a fragment of its pathway.

reaction | equation | compartment | EC | gene rule | PMID
2-Acetolactate methylmutase | (S)-2-Acetolactate -> 2-Oxo-3-hydroxyisovalerate | cytosol | - | k141_349_212 | -
(R)-2,3-Dihydroxy-3-methylbutanoate:NADP+ oxidoreductase | (R)-2,3-Dihydroxy-3-methylbutanoate + NADP+ <-> 2-Oxo-3-hydroxyisovalerate + H+ + NADPH | cytosol | - | k141_349_212 | -
Acetolactate synthase | (S)-2-Acetolactate + Thiamine diphosphate <-> Hydroxy ethyl Thiamin diphosphate + Pyruvate | cytosol | 2.2.1.6 | k141_349_215 | -
O3-Acetyl-L-serine acetate-lyase (adding hydrogen sulfide) | O-Acetyl-L-serine + Reduced thioredoxin + Thiosulfate -> Acetate + L-Cysteine + Sulfite + Oxidized thioredoxin + H+ | cytosol | - | k141_268_187 | -
Aspartate transaminase | 2-Oxoglutarate + L-Cysteine -> L-Glutamate + Mercaptopyruvate | cytosol | - | k141_257_45 | -
L-alanine dehydrogenase | L-Alanine + H2O + NAD+ -> H+ + NADH + Ammonium + Pyruvate | cytosol | 1.4.1.1 | k141_122_63 | -
Aspartate-semialdehyde dehydrogenase | 4-Phospho-L-aspartate + NADPH + H+ <-> L-Aspartate 4-semialdehyde + NADP+ + Phosphate | cytosol | - | k141_393_32 | -
Carboxyspermidine dehydrogenase | L-Aspartate 4-semialdehyde + H+ + NADPH + Putrescine -> Carboxyspermidine + H2O + NADP+ | cytosol | 1.5.1.43 | k141_303_204 | -
Carboxynorspermidine decarboxylase | Carboxyspermidine + H+ -> CO2 + Spermidine | cytosol | 4.1.1.96 | k141_268_221 | -
Carbamoyl-phosphate synthase (glutamine-hydrolysing) | 2 ATP + L-Glutamine + H2O + Bicarbonate -> 2 ADP + Carbamoyl phosphate + L-Glutamate + 2 H+ + Phosphate | cytosol | - | k141_169_37 and k141_169_38 | -
Cystathionine gamma-lyase | O-Acetyl-L-serine + L-Homocysteine -> Acetate + L-Cystathionine + H+ | cytosol | - | k141_368_149 | -
3-deoxy-D-arabino-heptulosonate 7-phosphate synthetase | D-Erythrose 4-phosphate + H2O + Phosphoenolpyruvate -> 2-Dehydro-3-deoxy-D-arabino-heptonate 7-phosphate + Phosphate | cytosol | - | k141_107_94 | -
3-dehydroquinate synthase | 2-Dehydro-3-deoxy-D-arabino-heptonate 7-phosphate -> 3-Dehydroquinate + Phosphate | cytosol | - | k141_378_18 | -
Homocitrate synthase | Acetyl-CoA + 2-Oxoglutarate + H2O + 2 H+ -> CoA + 2 Hydroxybutane 1 2 4 tricarboxylate C7H7O7 | cytosol | - | k141_349_209 | -
3-isopropylmalate dehydrogenase | 3-Carboxy-2-hydroxy-4-methylpentanoate + NAD+ -> (2S)-2-isopropyl-3-oxosuccinate + H+ + NADH | cytosol | - | k141_349_204 | -
(2S)-2-isopropyl-3-oxosuccinate decarboxylation (spontaneous) | (2S)-2-isopropyl-3-oxosuccinate + H+ -> 4-Methyl-2-oxopentanoate + CO2 | cytosol | - | - | -
L-Aspartate 2-oxoglutarate aminotransferase | L-Arogenate + Oxaloacetate <-> L-Aspartate + Prephenate + H+ | cytosol | - | - | -
Argininosuccinate synthase, reversible | L-Aspartate + ATP + L-Citrulline -> AMP + N(omega)-(L-Arginino)succinate + Diphosphate + H+ | cytosol | - | k141_89_79 | -
LL-diaminopimelate aminotransferase | LL-2,6-Diaminoheptanedioate + 2-Oxoglutarate -> L-Glutamate + H2O + H+ + 2,3,4,5-Tetrahydrodipicolinate | cytosol | 2.6.1.83 | k141_107_41 | -
L-Histidinol NAD oxidoreductase | L-Histidinol + NAD+ -> H+ + L-Histidinal + NADH | cytosol | - | k141_268_190 | -
L-Histidinal NAD oxidoreductase | H2O + L-Histidinal + NAD+ -> 2 H+ + L-Histidine + NADH | cytosol | - | k141_268_190 | -
Phosphoribosyl-ATP pyrophosphatase | H2O + 1-(5-Phosphoribosyl)-ATP -> Diphosphate + 1-(5-Phosphoribosyl)-AMP + H+ | cytosol | - | k141_349_163 | -
2 oxobutanoyl coa phosphotransacetylation | 2-Methylbutanoyl-CoA + Phosphate -> 2 methylbutanoyl p + CoA | cytosol | - | k141_110_36 | -
2 methylbutanoyl p acyl kinase | 2 methylbutanoyl p + ADP -> 2 methyl butanoic acid + ATP | cytosol | - | k141_110_35 | -
2 methylbutanoic acid transport H symport | 2 methyl butanoic acid [cytosol] + H+ [cytosol] <-> 2 methyl butanoic acid [extracellular space] + H+ [extracellular space] | several | - | - | -
Isovaleryl coa phosphotransacetylation | Isovaleryl-CoA + Phosphate -> CoA + Isovaleryl phosphate | cytosol | - | k141_110_36 | -
Isovaleryl p acyl kinase | ADP + Isovaleryl phosphate -> 3 methylbutanoic acid + ATP | cytosol | - | k141_110_35 | -
Isobutyryl phosphotransacetylase | Isobutyryl-CoA + Phosphate -> CoA + Isobutyryl phosphate | cytosol | - | k141_110_36 | -
Isobutyryl p acyl kinase | ADP + Isobutyryl phosphate -> 2 methylpropanoic acid + ATP | cytosol | - | k141_110_35 | -
2 methylpropanoic acid transport H symport | 2 methylpropanoic acid [cytosol] + H+ [cytosol] <-> 2 methylpropanoic acid [extracellular space] + H+ [extracellular space] | several | - | - | -
Phospho-threonine phosphatase | H2O + L-Threonine O-3-phosphate <-> Phosphate + L-Threonine | cytosol | - | k141_268_120 | -
PUTA3 | L-Glutamate 5-semialdehyde + H2O + NAD+ -> L-Glutamate + 2 H+ + NADH | cytosol | 1.2.1.88, 1.5.1.12 | k141_293_196 | -
Shikimate kinase | ATP + Shikimate -> ADP + Shikimate 5-phosphate + H+ | cytosol | - | k141_129_37 | -
Phosphoserine:homoserine phosphotransferase | L-Homoserine + O-Phospho-L-serine -> O-Phospho-L-homoserine + L-Serine | cytosol | - | - | -

Subsystem: Amino Acid Metabolism